Transport in Peptoniphilus senegalensis JC140
Subsystem of 1033744.3 (emmamglass/ProbioticsAndWomensHealth), a genome-scale metabolic model of Peptoniphilus senegalensis JC140. It holds 42 reactions.
The model file names no subsystems; reactions are grouped by the subsystem or pathway that their identifiers have in BiGG, VMH, KEGG or MetaCyc, so a group may be only a fragment of its pathway.

- Co2+ [extracellular] ⇌ Co2+ [cytosol]. cobalt (Co+2) transport via diffusion (extracellular to periplasm), no gene assigned.
- Adenosine [extracellular] ⇌ Adenosine [cytosol]. adenosine transport via diffusion (extracellular to periplasm), no gene assigned.
- H2O [extracellular] + L-Tryptophan [extracellular] + ATP [cytosol] → ADP [cytosol] + Phosphate [cytosol] + L-Tryptophan [cytosol] + H+ [cytosol]. Nonpolar-Amino-Acid-Transporting Atpase (EC 3.6.3.22), no gene assigned.
- L-Valine [extracellular] ⇌ L-Valine [cytosol]. Trans-Rxnbwi-115362.Ce.Maizeexp.Val_Val, no gene assigned.
- Riboflavin [extracellular] ⇌ Riboflavin [cytosol]. Riboflavin permease, no gene assigned.
- 2 H+ [extracellular] + 2 L-Histidine [extracellular] ⇌ 2 H+ [cytosol] + 2 L-Histidine [cytosol]. Cotransport of L-histidine and H+, no gene assigned.
- 2 L-Phenylalanine [extracellular] + 2 H+ [extracellular] ⇌ 2 L-Phenylalanine [cytosol] + 2 H+ [cytosol]. Cotransport of L-phenylalanine and H+, no gene assigned.
- H2O [cytosol] + ATP [cytosol] + Pyridoxol [extracellular] → Pyridoxol [cytosol] + ADP [cytosol] + Phosphate [cytosol] + H+ [cytosol]. Pyridoxine active transporter, no gene assigned.
- D-glucose-6-phosphate [extracellular] + H+ [extracellular] ⇌ H+ [cytosol] + D-glucose-6-phosphate [cytosol]. D-Glucose 6-phosphate transport via proton symport, no gene assigned.
- 2 Phosphate [extracellular] + D-glucose-6-phosphate [extracellular] ⇌ 2 Phosphate [cytosol] + D-glucose-6-phosphate [cytosol]. Glucose-6-phosphate transport via phosphate antiport, no gene assigned.
- L-Proline [extracellular] + H2O [extracellular] + ATP [cytosol] → ADP [cytosol] + Phosphate [cytosol] + H+ [cytosol] + L-Proline [cytosol]. Nonpolar-Amino-Acid-Transporting Atpase (EC 3.6.3.22), no gene assigned.
- 2 L-Leucine [extracellular] + 2 H+ [extracellular] ⇌ 2 L-Leucine [cytosol] + 2 H+ [cytosol]. Cotransport of L-leucine and H+, no gene assigned.
- Thiamin [extracellular] ⇌ Thiamin [cytosol]. Thiamine transport via diffusion (extracellular to periplasm), no gene assigned.
- L-Tyrosine [extracellular] ⇌ L-Tyrosine [cytosol]. L-tyrosine transport via diffusion (extracellular to periplasm), no gene assigned.
- Inosine [extracellular] ⇌ Inosine [cytosol]. inosine transport via diffusion (extracellular to periplasm), no gene assigned.
- Thyminose [extracellular] + H2O [extracellular] + ATP [cytosol] → ADP [cytosol] + Phosphate [cytosol] + H+ [cytosol] + Thyminose [cytosol]. Monosaccharide-Transporting Atpase (EC 3.6.3.17), no gene assigned.
- Thyminose [extracellular] ⇌ Thyminose [cytosol]. Trans-Rxnavi-26433.Ce.Brachyexp.2-Deoxyribose_2-Deoxyribose, no gene assigned.
- Folate [extracellular] ⇌ Folate [cytosol]. Folate Transport (Plasma Membrane), no gene assigned.
- 2 Cl- [extracellular] + H+ [extracellular] ⇌ H+ [cytosol] + 2 Cl- [cytosol]. Chloride/Proton Antiport, no gene assigned.
- Nicotinamide [extracellular] ⇌ Nicotinamide [cytosol]. Nicotinamide Transport, no gene assigned.
- Menaquinol 8 [extracellular] + Trithionate [extracellular] ⇌ Menaquinone 8 [cytosol] + Sulfite [cytosol] + H2S2O3 [cytosol]. Trithionate Reductase, no gene assigned.
- Mg [extracellular] ⇌ Mg [cytosol]. magnesium transport in/out via permease (no H+) (EC 1.A.35.-.-), no gene assigned.
- Sulfate [extracellular] + H+ [extracellular] ⇌ Sulfate [cytosol] + H+ [cytosol]. sulfate transport in via proton symport (EC 2.A.53.-.-), no gene assigned.
- Sulfate [extracellular] + 2 Na+ [extracellular] ⇌ Sulfate [cytosol] + 2 Na+ [cytosol]. sulfate transport via sodium symport, no gene assigned.
- Ca2+ [extracellular] ⇌ Ca2+ [cytosol]. calcium (Ca+2) transport via diffusion (extracellular to periplasm), no gene assigned.
- BIOT [extracellular] ⇌ BIOT [cytosol]. TRANS-RXN0-240.cp, no gene assigned.
- 2 H+ [extracellular] + 2 L-Cysteine [extracellular] ⇌ 2 H+ [cytosol] + 2 L-Cysteine [cytosol]. Cotransport of L-cysteine and H+, no gene assigned.
- H+ [extracellular] + Nitrite [extracellular] + 3 Menaquinol 8 [extracellular] → 2 H2O [cytosol] + NH3 [cytosol] + 3 Menaquinone 8 [cytosol]. nitrite Reductase (Menaquinole-8, periplasm), no gene assigned.
- 2 NADPH [cytosol] + O2 [cytosol] + 14 H+ [cytosol] → 2 H2O [extracellular] + 2 NADP [cytosol] + 12 H+ [extracellular]. Light_rxn_1, no gene assigned.
- Deoxycytidine [extracellular] ⇌ Deoxycytidine [cytosol]. deoxycytidine transport via diffusion (extracellular to periplasm), no gene assigned.
- 2 L-Methionine [extracellular] + 2 H+ [extracellular] ⇌ 2 L-Methionine [cytosol] + 2 H+ [cytosol]. Cotransport of L-methionine and H+, no gene assigned.
- Mn2+ [extracellular] ⇌ Mn2+ [cytosol]. manganese transport in via permease (no H+), no gene assigned.
- L-Threonine [extracellular] ⇌ L-Threonine [cytosol]. L-threonine transport via diffusion (extracellular to periplasm), no gene assigned.
- 2 L-Alanine [extracellular] + 2 H+ [extracellular] ⇌ 2 L-Alanine [cytosol] + 2 H+ [cytosol]. Cotransport of L-alanine and H+, no gene assigned.
- 2 L-Serine [extracellular] + 2 H+ [extracellular] ⇌ 2 L-Serine [cytosol] + 2 H+ [cytosol]. Cotransport of L-serine and H+, no gene assigned.
- L-Isoleucine [extracellular] + H2O [extracellular] + ATP [cytosol] → ADP [cytosol] + Phosphate [cytosol] + H+ [cytosol] + L-Isoleucine [cytosol]. Nonpolar-Amino-Acid-Transporting Atpase (EC 3.6.3.22), no gene assigned.
- H+ [extracellular] + L-Asparagine [extracellular] ⇌ H+ [cytosol] + L-Asparagine [cytosol]. Trans-Rxnbwi-115637.Ce.Maizeexp.Asn_Asn, no gene assigned.
- D-Glucose [extracellular] + Phosphoenolpyruvate [cytosol] → Pyruvate [cytosol] + D-glucose-6-phosphate [cytosol]. D-Glucose Transport Via Pep:Pyr Pts, no gene assigned.
- L-Lysine [extracellular] + H2O [extracellular] + ATP [cytosol] → ADP [cytosol] + Phosphate [cytosol] + L-Lysine [cytosol] + H+ [cytosol]. Atp Phosphohydrolase (Polar-Amino-Acid-Importing) (EC 3.6.3.21), no gene assigned.
- L-Arginine [extracellular] + L-Glutamine [extracellular] ⇌ L-Arginine [cytosol] + L-Glutamine [cytosol]. sodium independent glutamine/arginine exchange, no gene assigned.
- 2 Glycine [extracellular] + 2 H+ [extracellular] ⇌ 2 Glycine [cytosol] + 2 H+ [cytosol]. Cotransport of L-glycine and H+, no gene assigned.
- L-Glutamate [extracellular] + L-Aspartate [extracellular] ⇌ L-Glutamate [cytosol] + L-Aspartate [cytosol]. aspartate-glutamate peroxisomal shuttle, no gene assigned.